One subsystem of AGORA2 Escherichia coli 2872800, a genome-scale metabolic model of Escherichia coli 2872800, version 2.01: 4 reactions and 6 genes.

reaction | equation | compartment | EC | gene rule | PMID
Adenine Phosphoribosyltransferase | Adenine + 5-Phospho-alpha-D-ribose 1-diphosphate → AMP + Diphosphate | cytosol | 2.4.2.7, 2.4.2.8 | EC2872800_RS20340 or WP_001665220.1 | -
Guanine Phosphoribosyltransferase | Guanine + 5-Phospho-alpha-D-ribose 1-diphosphate → GMP + Diphosphate | cytosol | 2.4.2.22, 2.4.2.7, 2.4.2.8 | EC2872800_RS21975 or EC2872800_RS21335 | -
Hypoxanthine Phosphoribosyltransferase (Hypoxanthine) | Hypoxanthine + 5-Phospho-alpha-D-ribose 1-diphosphate → IMP + Diphosphate | cytosol | 2.4.2.8 | EC2872800_RS21975 | -
uracil phosphoribosyltransferase | 5-Phospho-alpha-D-ribose 1-diphosphate + uracil → Diphosphate + UMP | cytosol | 2.4.2.9 | unknown gene and (EC2872800_RS10005 or WP_001295473.1) | -

Subsystem: Nucleotide salvage pathway